Citric acid cycle in Staphylococcus aureus M0900
Subsystem of AGORA2 Staphylococcus aureus M0900, a genome-scale metabolic model of Staphylococcus aureus M0900, version 2.01. It holds 21 reactions and 22 genes.

1. aconitase (half-reaction A, Citrate hydro-lyase), EC 4.2.1.3
   Citrate <=> cis-Aconitate + H2O  (cytosol)
   Genes: unknown gene and B469_RS10520

2. aconitase (half-reaction B, Isocitrate hydro-lyase), EC 4.2.1.3
   cis-Aconitate + H2O <=> Isocitrate  (cytosol)
   Genes: unknown gene and B469_RS10520

3. isocitrate dehydrogenase NAD irreversible
   Isocitrate + NAD+ => 2-Oxoglutarate + CO2 + NADH  (cytosol)

4. 2-oxoglutarate synthase (rev), EC 1.2.7.3
   CO2 + Reduced ferredoxin + Succinyl-CoA <=> 2-Oxoglutarate + CoA + Oxidized ferredoxin + H+  (cytosol)
   Genes: B469_RS10215 or B469_RS10220

5. 2-oxoglutarate dehydrogenase, EC 1.2.4.2
   2-Oxoglutarate + H+ + Thiamine diphosphate => 3-Carboxy-1-hydroxypropyl-ThPP + CO2  (cytosol)
   Genes: 1213733.3.1324_12.peg or 1213733.3.1325_11.peg

6. 3-Carboxy-1-hydroxypropyl-ThPP:lipoamide, EC 1.2.4.2
   3-Carboxy-1-hydroxypropyl-ThPP + lipoamide <=> S-Succinyldihydrolipoamide + Thiamine diphosphate  (cytosol)
   Genes: 1213733.3.1324_12.peg or 1213733.3.1325_11.peg

7. Isocitrate Dehydrogenase (NADP), EC 1.1.1.42
   Isocitrate + NADP+ => 2-Oxoglutarate + CO2 + NADPH  (cytosol)
   Genes: 1213733.3.1658_7.peg or 1213733.3.1662_7.peg

8. Oxaloacetate synthase, reversible, EC 2.3.3.1, 2.3.3.3, 4.1.3.7
   Citrate + CoA + H+ <=> Acetyl-CoA + H2O + Oxaloacetate  (cytosol)
   Genes: 1213733.3.1663.peg

9. Malate Dehydrogenase, EC 1.1.1.299, 1.1.1.37
   L-malate + NAD+ <=> H+ + NADH + Oxaloacetate  (cytosol)
   Genes: 1213733.3.160_38.peg

10. phosphoenolpyruvate carboxykinase, EC 4.1.1.49
   ATP + Oxaloacetate => ADP + CO2 + Phosphoenolpyruvate  (cytosol)
   Genes: 1213733.3.1753_20.peg

11. succinate dehyrdogenase, EC 1.3.99.1
   FADH2 + Ubiquinone-8 <=> FAD + Ubiquinol-8  (cytosol)
   Genes: (B469_RS09505 and B469_RS09510) or B469_RS09500

12. fumarate reductase, EC 1.3.99.1
   Fumarate + Ubiquinol-8 => Ubiquinone-8 + Succinate  (cytosol)

13. succinate dehydrogenase, EC 1.3.5.2
   FAD + Succinate <=> FADH2 + Fumarate  (cytosol)
   Genes: B469_RS09510 and B469_RS09505 and B469_RS09500

14. Fumarase, EC 4.2.1.2
   Fumarate + H2O <=> L-malate  (cytosol)
   Genes: 1213733.3.1812_36.peg

15. (S)-Malate:FAD oxidoreductase, irreversible
   FAD + L-malate => FADH2 + Oxaloacetate  (cytosol)
   Genes: B469_RS15835 or B469_RS17020

16. Malate dehydrogenase (ubiquinone 8 as acceptor), EC 1.1.5.4
   L-malate + Ubiquinone-8 => Oxaloacetate + Ubiquinol-8  (cytosol)
   Genes: 1213733.3.2307_40.peg

17. Malate dehydrogenase (menaquinone 8 as acceptor), EC 1.1.5.4
   L-malate + Menaquinone 8 => Menaquinol 8 + Oxaloacetate  (cytosol)
   Genes: 1213733.3.2307_40.peg

18. succinate dehydrogenase (irreversible), EC 1.3.5.2
   Ubiquinone-8 + Succinate => Fumarate + Ubiquinol-8  (cytosol)
   Genes: 1213733.3.1056_32.peg or 1213733.3.1057_27.peg or 1213733.3.1058_28.peg

19. succinate dehydrogenase (irreversible) (menaquinone8)
   Menaquinone 8 + Succinate => Fumarate + Menaquinol 8  (cytosol)
   Genes: 1213733.3.1056_32.peg or 1213733.3.1057_27.peg or 1213733.3.1058_28.peg

20. succinyl-CoA synthetase (ADP-forming), EC 6.2.1.5
   ATP + CoA + Succinate <=> ADP + phosphate + Succinyl-CoA  (cytosol)
   Genes: 1213733.3.1157_21.peg or 1213733.3.1158_20.peg

21. succinyl-CoA:enzyme N6-(dihydrolipoyl)lysine S-succinyltransferase, irreversible
   dihydrolipoamide + Succinyl-CoA => S-Succinyldihydrolipoamide + CoA  (cytosol)
   Genes: 1213733.3.1324_12.peg or 1213733.3.1325_11.peg